One subsystem of EMBL GEMs Acaricomes phytoseiuli DSM 14247, a genome-scale metabolic model of Acaricomes phytoseiuli DSM 14247: 5 reactions and 1 gene.
The model file names no subsystems; reactions are grouped by the subsystem or pathway that their identifiers have in BiGG, VMH, KEGG or MetaCyc, so a group may be only a fragment of its pathway.

reaction | equation | compartment | EC | gene rule | PMID
Acetyl CoA C acyltransferase  decanoyl CoA | Acetyl-CoA + Decanoyl CoA <-> 3-Oxododecanoyl-CoA + CoA | cytosol | 2.3.1.16 | WP_018135138.1 | -
Acetyl CoA C acyltransferase  dodecanoyl CoA | Acetyl-CoA + Dodecanoyl CoA n C120CoA <-> 3-Oxotetradecanoyl-CoA + CoA | cytosol | - | WP_018135138.1 | -
Acyl CoA dehydrogenase  2 methylbutnoyl CoA | O2 + 2 2-Methylbutanoyl-CoA -> 2 H2O + 2 Trans-2-Methylbut-2-enoyl-CoA | cytosol | 1.3.99.2 | - | -
Acyl CoA dehydrogenase  decanoyl CoA | NAD+ + Decanoyl CoA <-> Trans-Dec-2-enoyl-CoA + H+ + NADH | cytosol | 1.1.1, 1.3.99.3 | - | -
Acyl CoA dehydrogenase  dodecanoyl CoA | NAD+ + Dodecanoyl CoA n C120CoA <-> H+ + NADH + Trans Dodec 2 enoyl CoA | cytosol | - | - | -

Subsystem: Lipids